blankName (QuantitativeBiology/ai-hackathon-humangem): Glucocorticoid biosynthesis
Organism: Homo sapiens
11 reactions and 8 genes.

reaction | equation | compartment | EC | gene rule | PMID
Pregnenolone:NAD+ 3-oxidoreductase | NAD+ + pregnenolone => H+ + NADH + pregn-5-ene-3,20-dione | cytosol | 1.1.1.145 | HSD3B1 or HSD3B2 | 2243100, 2770297, 1944309, 12832414
MAR01980 | pregn-5-ene-3,20-dione => progesterone | cytosol | 5.3.3.1 | HSD3B1 or HSD3B2 | 2243100, 2770297, 1944309, 12832414
MAR01981 | H+ + NADPH + O2 + progesterone => 17alpha-hydroxyprogesterone + H2O + NADP+ | cytosol | 1.14.99.9 | CYP17A1 | 10406467
MAR01985 | 17alpha-hydroxyprogesterone + NADPH + O2 => 4-androstene-3,17-dione + acetate + H2O + NADP+ | cytosol | 1.14.99.- | CYP17A1 or BCO2 | 7578007, 10049998, 10049998, 7578007
MAR01988 | 17alpha-hydroxyprogesterone + H+ + NADPH + O2 => 11-deoxycortisol + H2O + NADP+ | cytosol | 1.14.99.10 | CYP21A2 | 3487786, 3038528
MAR01987 | 17alpha-hydroxyprogesterone + NADPH + O2 <=> 4-androstene-3,17-dione + acetate + H2O + NADP+ | endoplasmic reticulum | 1.14.99.- | CYP17A1 or BCO2 | 7578007, 10049998, 10049998, 7578007
steroid,reduced ferredoxin:oxygen oxidoreductase (11-hydroxylating) | 11-deoxycortisol + H+ + NADPH + O2 => cortisol + H2O + NADP+ | mitochondria | 1.14.15.4 | CYP11B1 or CYP11B2 | 2592361, 1741400, 9536209
MAR02000 | cortisol + H+ + 2 NADPH + O2 => 11beta-hydroxyandrost-4-ene-3,17-dione + acetate + 2 H2O + 2 NADP+ | mitochondria | 1.14.15.4, 1.14.99.- | CYP17A1 or CYP11B1 or CYP11B2 or BCO2 | 10049998
Cortisol:NADP+ 11-oxidoreductase | cortisol + NADP+ => cortisone + H+ + NADPH | cytosol | 1.1.1.146 | HSD11B1 | 1885595
MAR01999 | cortisol + H+ + 2 NADPH + O2 => 11beta-hydroxyandrost-4-ene-3,17-dione + acetate + 2 H2O + 2 NADP+ | cytosol | 1.14.15.4, 1.14.99.9 | CYP17A1 or CYP11B1 or CYP11B2 or BCO2 | 10049998
MAR02001 | cortisol + H+ + 2 NADPH + O2 => 11beta-hydroxyandrost-4-ene-3,17-dione + acetate + 2 H2O + 2 NADP+ | endoplasmic reticulum | 1.14.15.4, 1.14.99.- | CYP17A1 or CYP11B1 or CYP11B2 or BCO2 | 10049998

Genes: HSD3B1, HSD3B2, CYP17A1, BCO2, CYP21A2, CYP11B1, CYP11B2, HSD11B1